Methylobacterium_sp__Leaf85_SEED_model (roschlec/phdproject): genome-scale metabolic model of Methylobacterium sp. Leaf85
File fba_meth85.sbml in the GitHub repository roschlec/phdproject.

The model has 1554 reactions, 1686 metabolites and 979 genes. Metabolites by compartment: cytosol_0 1451, extracellular_0 235.
The model file names no subsystems; reactions are grouped by the subsystem or pathway that their identifiers have in BiGG, VMH, KEGG or MetaCyc, so a group may be only a fragment of its pathway.

Subsystems (reactions, genes):
- Reactions with no subsystem: 422, 366
- Transport: 131, 151
- Exchange and demand reactions: 119, 0
- Purine metabolism: 65, 66
- Porphyrin and chlorophyll metabolism: 48, 38
- Pyrimidine metabolism: 41, 43
- Arginine and proline metabolism: 29, 31
- Glycine, serine and threonine metabolism: 29, 45
- Fatty acid biosynthesis: 29, 21
- Glycolysis / Gluconeogenesis: 23, 31
- Fatty acid elongation: 19, 6
- Glyoxylate and dicarboxylate metabolism: 19, 27
- Phenylalanine, tyrosine and tryptophan biosynthesis: 18, 20
- Lipopolysaccharide biosynthesis: 18, 11
- Pentose phosphate pathway: 18, 20
- Histidine metabolism: 17, 22
- Cysteine and methionine metabolism: 16, 27
- Nicotinate and nicotinamide metabolism: 16, 13
- Valine, leucine and isoleucine degradation: 15, 17
- Alanine, aspartate and glutamate metabolism: 15, 31
- Terpenoid backbone biosynthesis: 14, 14
- Folate biosynthesis: 13, 40
- Vitamin B6 metabolism: 13, 12
- Pantothenate and CoA biosynthesis: 13, 13
- Naphthalene degradation: 13, 10
- Citrate cycle (TCA cycle): 11, 12
- One carbon pool by folate: 11, 10
- Ubiquinone and other terpenoid-quinone biosynthesis: 11, 18
- Biosynthesis of unsaturated fatty acids: 10, 1
- Valine, leucine and isoleucine biosynthesis: 10, 6
- Riboflavin metabolism: 9, 7
- Glycerophospholipid metabolism: 9, 10
- Lysine biosynthesis: 9, 9
- Starch and sucrose metabolism: 8, 9
- Propanoate metabolism: 8, 11
- Glutathione metabolism: 7, 13
- Peptidoglycan biosynthesis: 7, 8
- Pyruvate metabolism: 7, 8
- Tryptophan metabolism: 7, 11
- Primary bile acid biosynthesis: 7, 5
- Thiamine metabolism: 7, 9
- beta-Alanine metabolism: 7, 10
- Amino sugar and nucleotide sugar metabolism: 7, 9
- Phenylpropanoid biosynthesis: 7, 2
- Streptomycin biosynthesis: 6, 9
- Methane metabolism: 6, 8
- Tyrosine metabolism: 6, 6
- Nitrogen metabolism: 6, 7
- Inositol phosphate metabolism: 6, 5
- Anthocyanin biosynthesis: 6, 1
- Fructose and mannose metabolism: 6, 5
- Biotin metabolism: 6, 6
- Lysine degradation: 5, 4
- Pentose and glucuronate interconversions: 5, 6
- Carotenoid biosynthesis: 5, 8
- Fatty Acid Degradation: 5, 8
- Steroid biosynthesis: 5, 7
- Aminobenzoate degradation: 5, 31
- Phenylalanine metabolism: 4, 5
- Geraniol degradation: 4, 4
- D-Glutamine and D-glutamate metabolism: 4, 5
- Butanoate metabolism: 4, 5
- Glycerolipid metabolism: 4, 8
- Benzoate degradation: 3, 4
- Limonene and pinene degradation: 3, 4
- alpha-Linolenic acid metabolism: 3, 1
- Polycyclic aromatic hydrocarbon degradation: 3, 4
- Atrazine degradation: 3, 3
- Carbon fixation in photosynthetic organisms: 3, 3
- D-Alanine metabolism: 3, 2
- Galactose metabolism: 3, 6
- Drug metabolism - other enzymes: 3, 3
- Chloroalkane and chloroalkene degradation: 3, 7
- Drug metabolism - cytochrome P450: 3, 3
- Dioxin degradation: 3, 2
- Synthesis and degradation of ketone bodies: 3, 4
- Sulfur metabolism: 3, 7
- Biosynthesis of siderophore group nonribosomal peptides: 2, 4
- glycerol-3-phosphate to cytochrome bo oxidase electron transfer: 2, 1
- Chlorocyclohexane and chlorobenzene degradation: 2, 2
- Taurine and hypotaurine metabolism: 2, 2
- Phosphonate and phosphinate metabolism: 2, 2
- Carbon fixation pathways in prokaryotes: 2, 6
- Cyanoamino acid metabolism: 2, 3
- Isoquinoline alkaloid biosynthesis: 2, 2
- Ether lipid metabolism: 2, 1
- D-Arginine and D-ornithine metabolism: 2, 1
- superpathway of chorismate metabolism: 2, 2
- adenosylcobalamin biosynthesis II (aerobic): 2, 1
- aerobic respiration I (cytochrome c): 2, 5
- Zeatin biosynthesis: 2, 1
- long-chain fatty acid activation: 2, 1
- Lipid A-core biosynthesis (E. coli K-12): 2, 0
- thiocyanate degradation II: 1, 1
- Flavone and flavonol biosynthesis: 1, 1
- superpathway of purines degradation in plants: 1, 1
- superpathway of (Kdo)2-lipid A biosynthesis: 1, 1
- (aminomethyl)phosphonate degradation: 1, 1
- anaerobic aromatic compound degradation (Thauera aromatica): 1, 1
- iron reduction and absorption: 1, 1
- Ascorbate and aldarate metabolism: 1, 3
- spermine and spermidine degradation I: 1, 1
- pyruvate fermentation to opines: 1, 2
- poly(ribitol phosphate) wall teichoic acid biosynthesis I (B. subtilis): 1, 1
- fructan biosynthesis: 1, 1
- citrate lyase activation: 1, 1
- Butirosin and neomycin biosynthesis: 1, 1
- catechol degradation to beta-ketoadipate: 1, 1
- superpathway of phospholipid biosynthesis I (bacteria): 1, 2
- Clavulanic acid biosynthesis: 1, 1
- acetyl-CoA fermentation to butanoate II: 1, 1
- succinoglycan biosynthesis: 1, 1
- Indole alkaloid biosynthesis: 1, 1
- Selenocompound metabolism: 1, 1
- superoxide radicals degradation: 1, 2
- TCA cycle VII (acetate-producers): 1, 1
- Diterpenoid biosynthesis: 1, 1
- rubber biosynthesis: 1, 2
- sophoraflavanone G biosynthesis: 1, 1
- formaldehyde oxidation II (glutathione-dependent): 1, 1
- heterolactic fermentation: 1, 1
- superpathway of phospholipid biosynthesis II (plants): 1, 1
- ATP biosynthesis: 1, 6
- Penicillin and cephalosporin biosynthesis: 1, 1
- Toluene degradation: 1, 1
- Sphingolipid metabolism: 1, 1
- enterobacterial common antigen biosynthesis: 1, 1
- Metabolism of xenobiotics by cytochrome P450: 1, 3
- Retinol metabolism: 1, 3
- C5-Branched dibasic acid metabolism: 1, 2
- pyruvate to cytochrome bo oxidase electron transfer: 1, 1
- L-lysine biosynthesis V: 1, 3
- Sesquiterpenoid and triterpenoid biosynthesis: 1, 1
- superpathway of cytosolic glycolysis (plants), pyruvate dehydrogenase and TCA cycle: 1, 3
- Styrene degradation: 1, 1
- trehalose biosynthesis I: 1, 1
- arsenic detoxification (mammals): 1, 3
- superpathway of histidine, purine, and pyrimidine biosynthesis: 1, 1
- L-cysteine degradation III: 1, 1
- pentose phosphate pathway (oxidative branch) I: 1, 2
- sorbitol biosynthesis II: 1, 1
- 2'-deoxymugineic acid phytosiderophore biosynthesis: 1, 1
- L-leucine degradation I: 1, 0

Biomass reaction GramNegativeBiomass auto biomass: 0.010648 Dianteisoheptadecanoylphosphatidylethanolamine + 40.1102 ATP + 0.00309647 Mg + 0.00309647 10-Formyltetrahydrofolate + 0.219088 L-Glutamine + 0.135407 GTP + 0.184355 L-Proline + 0.0472019 L-Tryptophan + 0.0160207 dCTP + 0.200831 L-Aspartate + 0.120677 L-Tyrosine + 0.00309647 Menaquinone 8 + 0.00309647 Spermidine + 0.00309647 Sulfate + 0.00309647 Riboflavin + 0.0160207 TTP + 0.010648 Phosphatidylglycerol dioctadecanoyl + 0.00309647 S-Adenosyl-L-methionine + 0.127801 L-Methionine + 0.00309647 Calomide + 0.00309647 fe3 + 0.00309647 NAD + 0.375389 L-Leucine + 0.352233 L-Valine + 0.0250106 Bactoprenyl diphosphate + 0.00309647 K+ + 0.010648 Anteisoheptadecanoylcardiolipin (B. subtilis) + 0.00309647 Tetrahydrofolate + 0.241799 L-Isoleucine + 0.200831 L-Asparagine + 0.00309647 Fe2+ + 0.00309647 5-Methyltetrahydrofolate + 0.00309647 2-Demethylmenaquinone 8 + 0.00309647 Siroheme + 0.0908319 UTP + 0.0761465 L-Cysteine + 0.00309647 CoA + 0.010648 Dianteisoheptadecanoylphosphatidylglycerol + 0.0160207 dGTP + 0.00309647 NADP + 0.010648 Diisoheptadecanoylphosphatidylglycerol + 0.0792636 L-Histidine + 0.010648 Stearoylcardiolipin (B. subtilis) + 0.0250106 Peptidoglycan polymer (n subunits) + 0.427934 L-Alanine + 0.00309647 Zn2+ + 0.00309647 Ubiquinone-8 + 0.50987 Glycine + 0.00309647 Heme + 0.00309647 Cu2+ + 0.0160207 dATP + 0.00309647 TPP + 0.285438 L-Lysine + 0.0250106 core oligosaccharide lipid A + 0.00309647 Putrescine + 0.154519 L-Phenylalanine + DNA replication + 0.219088 L-Glutamate + 0.010648 phosphatidylethanolamine dioctadecanoyl + 0.0841036 CTP + 0.246697 L-Arginine + 0.00309647 Cl- + 0.00309647 ACP + Protein biosynthesis + 0.00309647 GSH + 0.00309647 FAD + RNA transcription + 0.010648 Diisoheptadecanoylphosphatidylethanolamine + 35.5403 H2O + 0.00309647 Ca2+ + 0.00309647 Pyridoxal phosphate + 0.010648 Isoheptadecanoylcardiolipin (B. subtilis) + 0.00309647 Mn2+ + 0.211073 L-Threonine + 0.179456 L-Serine + 0.00309647 Co2+ => 0.0250106 Peptidoglycan polymer (n-1 subunits) + 0.00309647 Cobinamide + 40 H+ + 39.9969 Phosphate + Biomass + 40 ADP + 0.00309647 Dimethylbenzimidazole + 0.00309647 apo-ACP + 0.484601 PPi

Biomass reaction coreBiomass: 1.8225 NADPH + 0.8977 D-Erythrose4-phosphate + 0.5191 Phosphoenolpyruvate + 3.547 NAD + 41.257 H2O + 3.7478 Acetyl-CoA + 41.257 ATP + 2.8328 Pyruvate + 1.496 3-Phosphoglycerate + 1.7867 Oxaloacetate + 0.0709 D-fructose-6-phosphate + 0.8977 ribose-5-phosphate + 0.129 Glyceraldehyde3-phosphate + 1.0789 2-Oxoglutarate + 0.205 D-glucose-6-phosphate => 3.547 NADH + 1.8225 NADP + 41.257 ADP + 3.7478 CoA + 41.257 Phosphate + 46.6265 H+ + Biomass